# Sulfur cycle - Hemitrygon akajei (red stingray)
KEGG pathway haka01320
Organism: Hemitrygon akajei (red stingray) (Eukaryotes > Animals > other Vertebrates > Cartilaginous fishes)
Genes are placed on KEGG's reference pathway by orthology. The organism may not use every step.
Class: Pathway map

[Reactions]
- Sulfate => Adenylyl sulfate. ATP + Sulfate <=> Diphosphate + Adenylyl sulfate (R00529, EC 2.7.7.4). Catalysed by 3'-phosphoadenosine 5'-phosphosulfate synthase: 140715316, papss1 (140726303).
- Adenylyl sulfate => 3'-Phosphoadenylyl sulfate. ATP + Adenylyl sulfate <=> ADP + 3'-Phosphoadenylyl sulfate (R00509, EC 2.7.1.25). Catalysed by 3'-phosphoadenosine 5'-phosphosulfate synthase: 140715316, papss1.
